Latilactobacillus_curvatus_ELA214388_testmultiplegenomes (TheMEMOLab/SalmonMicrobialGenomeAtlas_SMGA), a genome-scale metabolic model of Latilactobacillus curvatus: subsystems with one or two reactions
The model file names no subsystems; reactions are grouped by the subsystem or pathway that their identifiers have in BiGG, VMH, KEGG or MetaCyc, so a group may be only a fragment of its pathway.

- H2O + Diphosphate → 2 Phosphate + H+ in the cytosol. diphosphate phosphohydrolase (EC 3.6.1.1), encoded by Latilactobacillus_curvatus_ELA214388__testmultiplegenomes.RAST.CDS.722.
Subsystem: (aminomethyl)phosphonate degradation

- H+ + Nicotinamide adenine dinucleotide + 2 Fe2+ ⇌ Nicotinamide adenine dinucleotide - reduced + 2 Iron (Fe3+) in the cytosol. Fe2 plus NAD plus oxidoreductase (EC 1.16.1.7), encoded by unknown gene.
Subsystem: iron reduction and absorption

- ATP + Riboflavin ⇌ ADP + H+ + FMN in the cytosol. ATP riboflavin 5 phosphotransferase (EC 2.7.1.26), encoded by Latilactobacillus_curvatus_ELA214388__testmultiplegenomes.RAST.CDS.378.
- ATP + FMN → Diphosphate + Flavin adenine dinucleotide oxidized in the cytosol. ATP FMN adenylyltransferase (EC 2.7.7.2), encoded by Latilactobacillus_curvatus_ELA214388__testmultiplegenomes.RAST.CDS.378.
Subsystem: Riboflavin metabolism

- H2O + Pyridoxal 5'-phosphate → Phosphate + Pyridoxal in the cytosol. pyridoxal 5 phosphate phosphohydrolase (EC 3.1.3.74), encoded by Latilactobacillus_curvatus_ELA214388__testmultiplegenomes.RAST.CDS.1966.
- ATP + Pyridoxal → ADP + H+ + Pyridoxal 5'-phosphate in the cytosol. ATP pyridoxal 5 phosphotransferase (EC 2.7.1.35), encoded by unknown gene.
Subsystem: Vitamin B6 metabolism

- Pyruvate + Nicotinamide adenine dinucleotide + Coenzyme A → CO2 + Nicotinamide adenine dinucleotide - reduced + Acetyl-CoA in the cytosol. pyruvate NAD plus 2 oxidoreductase CoA acetylating (EC 1.2.1.-, 1.2.1.M10, 1.2.4.1), encoded by Latilactobacillus_curvatus_ELA214388__testmultiplegenomes.RAST.CDS.837 or Latilactobacillus_curvatus_ELA214388__testmultiplegenomes.RAST.CDS.836 or Latilactobacillus_curvatus_ELA214388__testmultiplegenomes.RAST.CDS.834 or Latilactobacillus_curvatus_ELA214388__testmultiplegenomes.RAST.CDS.835.
Subsystem: pyruvate fermentation to acetate and lactate I

- Nicotinamide adenine dinucleotide + Coenzyme A + Acetaldehyde ⇌ H+ + Nicotinamide adenine dinucleotide - reduced + Acetyl-CoA in the cytosol. acetaldehyde NAD plus oxidoreductase CoA acetylating (EC 1.2.1.10), encoded by (Latilactobacillus_curvatus_ELA214388__testmultiplegenomes.RAST.CDS.671 or Latilactobacillus_curvatus_ELA214388__testmultiplegenomes.RAST.CDS.1150 or Latilactobacillus_curvatus_ELA214388__testmultiplegenomes.RAST.CDS.1326) or Latilactobacillus_curvatus_ELA214388__testmultiplegenomes.RAST.CDS.1326.
- 2-Oxoglutarate + L-Phenylalanine ⇌ L-Glutamate + Phenylpyruvate in the cytosol. L Phenylalanine 2 oxoglutarate aminotransferase (EC 2.6.1.1, 2.6.1.5, 2.6.1.57), encoded by Latilactobacillus_curvatus_ELA214388__testmultiplegenomes.RAST.CDS.248.
Subsystem: Phenylalanine metabolism

- Phosphate + Acetyl-CoA ⇌ Coenzyme A + Acetyl phosphate in the cytosol. acetyl CoA phosphate acetyltransferase (EC 2.3.1.8), encoded by Latilactobacillus_curvatus_ELA214388__testmultiplegenomes.RAST.CDS.256.
- ATP + Acetate ⇌ ADP + Acetyl phosphate in the cytosol. ATP acetate phosphotransferase (EC 2.7.2.1, 2.7.2.15), encoded by Latilactobacillus_curvatus_ELA214388__testmultiplegenomes.RAST.CDS.1981 or Latilactobacillus_curvatus_ELA214388__testmultiplegenomes.RAST.CDS.1492 or Latilactobacillus_curvatus_ELA214388__testmultiplegenomes.RAST.CDS.302.
Subsystem: Taurine and hypotaurine metabolism

- 2 Acetyl-CoA → Coenzyme A + Acetoacetyl-CoA in the cytosol. Acetyl CoA acetyl CoA C acetyltransferase (EC 2.3.1.9), encoded by Latilactobacillus_curvatus_ELA214388__testmultiplegenomes.RAST.CDS.118 or Latilactobacillus_curvatus_ELA214388__testmultiplegenomes.RAST.CDS.118.
Subsystem: Fatty Acid Degradation

- O2 + Hydrogen peroxide → 2 H+ + 2 Superoxide anion in the cytosol. superoxide superoxide oxidoreductase (EC 1.15.1.1), encoded by Latilactobacillus_curvatus_ELA214388__testmultiplegenomes.RAST.CDS.630.
Subsystem: superoxide radicals degradation

- UTP + D-Glucose 1-phosphate → Diphosphate + UDPglucose in the cytosol. UTP alpha D glucose 1 phosphate uridylyltransferase (EC 2.7.7.9), encoded by Latilactobacillus_curvatus_ELA214388__testmultiplegenomes.RAST.CDS.109.
- Nicotinamide adenine dinucleotide phosphate + L Arabinitol ⇌ H+ + Nicotinamide adenine dinucleotide phosphate - reduced + L-Arabinose in the cytosol. L Arabitol NADP plus 1 oxidoreductase (EC 1.1.1.21), encoded by Latilactobacillus_curvatus_ELA214388__testmultiplegenomes.RAST.CDS.1457 or Latilactobacillus_curvatus_ELA214388__testmultiplegenomes.RAST.CDS.1458 or Latilactobacillus_curvatus_ELA214388__testmultiplegenomes.RAST.CDS.1459 or Latilactobacillus_curvatus_ELA214388__testmultiplegenomes.RAST.CDS.1673.
Subsystem: Pentose and glucuronate interconversions

- L-Alanine ⇌ D-Alanine in the cytosol. alanine racemase (EC 5.1.1.1), encoded by Latilactobacillus_curvatus_ELA214388__testmultiplegenomes.RAST.CDS.2062 or Latilactobacillus_curvatus_ELA214388__testmultiplegenomes.RAST.CDS.1387.
- ATP + 2 D-Alanine → ADP + Phosphate + H+ + D-Alanyl-D-alanine in the cytosol. D alanine D alanine ligase ADP forming (EC 6.3.2.4), encoded by Latilactobacillus_curvatus_ELA214388__testmultiplegenomes.RAST.CDS.1697.
Subsystem: D-Alanine metabolism

- Phosphate + D-Fructose 6-phosphate ⇌ H2O + Acetyl phosphate + D-Erythrose 4-phosphate in the cytosol. D fructose 6 phosphate D erythrose 4 phosphate lyase adding phosphate acetyl phosphate forming (EC 4.1.2.22), encoded by Latilactobacillus_curvatus_ELA214388__testmultiplegenomes.RAST.CDS.1383.
- Sedoheptulose 1,7-bisphosphate ⇌ D-Erythrose 4-phosphate + Dihydroxyacetone phosphate in the cytosol. Sedoheptulose 1 7 bisphosphate D glyceraldehyde 3 phosphate lyase (EC 4.1.2.-, 4.1.2.13), encoded by Latilactobacillus_curvatus_ELA214388__testmultiplegenomes.RAST.CDS.80.
Subsystem: Carbon fixation in photosynthetic organisms

- Nicotinamide adenine dinucleotide phosphate + D-Glucose 6-phosphate → H+ + Nicotinamide adenine dinucleotide phosphate - reduced + 6-phospho-D-glucono-1,5-lactone in the cytosol. D glucose 6 phosphate NADP plus 1 oxidoreductase (EC 1.1.1.363, 1.1.1.49), encoded by Latilactobacillus_curvatus_ELA214388__testmultiplegenomes.RAST.CDS.1324.
Subsystem: pentose phosphate pathway (oxidative branch) I

- Nicotinamide adenine dinucleotide phosphate - reduced + Propenoyl-CoA ⇌ Nicotinamide adenine dinucleotide phosphate + Propanoyl-CoA in the cytosol. propanoyl CoA NADP plus 2 oxidoreductase (EC 1.3.1.-, 1.3.1.84), encoded by Latilactobacillus_curvatus_ELA214388__testmultiplegenomes.RAST.CDS.234.
Subsystem: Carbon fixation pathways in prokaryotes

- Acetyl-CoA + Propanoyl-CoA ⇌ Coenzyme A + 2-Methyl-3-acetoacetyl-CoA in the cytosol. acetyl CoA propanoyl CoA 2 C acetyltransferase (EC 2.3.1.16, 2.3.1.9), encoded by Latilactobacillus_curvatus_ELA214388__testmultiplegenomes.RAST.CDS.118.
Subsystem: Valine, leucine and isoleucine degradation

- Phosphoenolpyruvate + Dihydroxyacetone ⇌ Pyruvate + Dihydroxyacetone phosphate in the cytosol. Phosphoenolpyruvate glycerone phosphotransferase (EC 2.7.1.121), encoded by Latilactobacillus_curvatus_ELA214388__testmultiplegenomes.RAST.CDS.138 or Latilactobacillus_curvatus_ELA214388__testmultiplegenomes.RAST.CDS.2030 or Latilactobacillus_curvatus_ELA214388__testmultiplegenomes.RAST.CDS.2030 or Latilactobacillus_curvatus_ELA214388__testmultiplegenomes.RAST.CDS.2029 or Latilactobacillus_curvatus_ELA214388__testmultiplegenomes.RAST.CDS.2028.
Subsystem: glycerol degradation V

- H2O + 1D-myo-Inositol 1-phosphate → Phosphate + Myo-Inositol in the cytosol. 1D myo Inositol 1 phosphate phosphohydrolase (EC 3.1.3.25), encoded by Latilactobacillus_curvatus_ELA214388__testmultiplegenomes.RAST.CDS.832.
- H2O + 1D-myo-Inositol 4-phosphate → Phosphate + Myo-Inositol in the cytosol. 1D myo Inositol 4 phosphate phosphohydrolase (EC 3.1.3.25), encoded by Latilactobacillus_curvatus_ELA214388__testmultiplegenomes.RAST.CDS.832.
Subsystem: Inositol phosphate metabolism

- H+ + 3-Carboxy-4-methyl-2-oxopentanoate → CO2 + 4-Methyl-2-oxopentanoate in the cytosol. R01652, encoded by unknown gene.
- H+ + Pyruvate + 2-Oxobutanoate → CO2 + (S)-2-Aceto-2-hydroxybutanoate in the cytosol. pyruvate 2 oxobutanoate acetaldehydetransferase decarboxylating (EC 2.2.1.6), encoded by Latilactobacillus_curvatus_ELA214388__testmultiplegenomes.RAST.CDS.733.
Subsystem: Valine, leucine and isoleucine biosynthesis

- ATP + Sedoheptulose 7-phosphate → ADP + H+ + Sedoheptulose 1,7-bisphosphate in the cytosol. ATP Sedoheptulose 7 phosphate 1 phosphotransferase (EC 2.7.1.11), encoded by Latilactobacillus_curvatus_ELA214388__testmultiplegenomes.RAST.CDS.781.
Subsystem: sedoheptulose bisphosphate bypass

- H2O + Acetyl-CoA + Acetoacetyl-CoA → H+ + Coenzyme A + Hydroxymethylglutaryl CoA in the cytosol. acetyl CoA acetoacetyl CoA C acetyltransferase thioester hydrolysing carboxymethyl forming (EC 2.3.3.10, 4.1.3.5), encoded by Latilactobacillus_curvatus_ELA214388__testmultiplegenomes.RAST.CDS.120.
Subsystem: Synthesis and degradation of ketone bodies

- H2O + Isochorismate → Pyruvate + 2,3-Dihydro-2,3-dihydroxybenzoate in the cytosol. Isochorismate pyruvate hydrolase (EC 3.3.2.1), encoded by Latilactobacillus_curvatus_ELA214388__testmultiplegenomes.RAST.CDS.1518 or Latilactobacillus_curvatus_ELA214388__testmultiplegenomes.RAST.CDS.1517.
Subsystem: Biosynthesis of siderophore group nonribosomal peptides

- ATP + Coenzyme A + Pimelate → H+ + Diphosphate + AMP + Pimeloyl-CoA in the cytosol. 6 Carboxyhyxanoate CoA ligase AMP forming (EC 6.2.1.14), encoded by unknown gene.
Subsystem: Biotin metabolism

- H+ + 2c25dho → CO2 + 5-Oxo-4,5-dihydrofuran-2-acetate in the cytosol. 4 Carboxymuconolactone carboxy lyase (EC 4.1.1.44), encoded by Latilactobacillus_curvatus_ELA214388__testmultiplegenomes.RAST.CDS.412.
Subsystem: Benzoate degradation

- 6-Amino-2-oxohexanoate → H2O + H+ + Delta1-Piperideine-2-carboxylate in the cytosol. R04175, encoded by unknown gene.
Subsystem: Lysine degradation

- 2 Amino 3 carboxymuconate semialdehyde → H2O + Quinolinate in the cytosol. R04293, encoded by unknown gene.
Subsystem: Tryptophan metabolism

- Isopentenyl diphosphate + Farnesyl diphosphate → H+ + Diphosphate + Trans,trans,cis-Geranylgeranyl diphosphate in the cytosol. Farnesyl diphosphate Isopentenyl diphosphate farnesyl cistransferase (EC 2.5.1.-), encoded by Latilactobacillus_curvatus_ELA214388__testmultiplegenomes.RAST.CDS.354.
Subsystem: rubber biosynthesis

- 2 H+ + FMN + Nicotinamide adenine dinucleotide phosphate - reduced → Nicotinamide adenine dinucleotide phosphate + Reduced FMN in the cytosol. FMNH2 NADP plus oxidoreductase (EC 1.5.1.-, 1.5.1.29, 1.5.1.38), encoded by Latilactobacillus_curvatus_ELA214388__testmultiplegenomes.RAST.CDS.1921.
Subsystem: Butirosin and neomycin biosynthesis

- 2 H+ + cbmt → CO2 + Ammonium in the cytosol. carbamate hydro lyase (EC 3.5.1.110, 4.2.1.104), encoded by unknown gene.
Subsystem: Nitrogen metabolism

- Reduced thioredoxin + 3'-Phosphoadenylyl sulfate → H+ + Adenosine 3',5'-bisphosphate + Oxidized thioredoxin + Sulfite in the cytosol. adenosine 3 5 bisphosphate sulfite oxidized thioredoxin oxidoreductase 3 phosphoadenosine 5 phosphosulfate forming (EC 1.8.4.8), encoded by Latilactobacillus_curvatus_ELA214388__testmultiplegenomes.RAST.CDS.1472 or Latilactobacillus_curvatus_ELA214388__testmultiplegenomes.RAST.CDS.1937 or Latilactobacillus_curvatus_ELA214388__testmultiplegenomes.RAST.CDS.1309.
Subsystem: Sulfur metabolism

- Isopentenyl diphosphate + Geranylgeranyl diphosphate → H+ + Diphosphate + All trans Pentaprenyl diphosphate in the cytosol. geranylgeranyl diphosphate isopentenyl diphosphate transtransferase (EC 2.5.1.81), encoded by Latilactobacillus_curvatus_ELA214388__testmultiplegenomes.RAST.CDS.1968 or Latilactobacillus_curvatus_ELA214388__testmultiplegenomes.RAST.CDS.1967.
Subsystem: ophiobolin F biosynthesis

- D-Glucose [extracellular space] + H+ [extracellular space] → H+ [cytosol] + D-Glucose [cytosol]. D glucose transport in via proton symport, encoded by Latilactobacillus_curvatus_ELA214388__testmultiplegenomes.RAST.CDS.396.
Subsystem: 1,3-propanediol biosynthesis (engineered)

- Glycerol [cytosol] ⇌ Glycerol [extracellular space]. RXN0 1683cemaizeexpGLYCEROL, encoded by Latilactobacillus_curvatus_ELA214388__testmultiplegenomes.RAST.CDS.856 or Latilactobacillus_curvatus_ELA214388__testmultiplegenomes.RAST.CDS.431 or Latilactobacillus_curvatus_ELA214388__testmultiplegenomes.RAST.CDS.1008.
Subsystem: glycerol degradation I

- ATP + Lipoate → Diphosphate + Lipoyl-AMP(1-) in the cytosol. ATP lipoate adenylyltransferase (EC 2.7.7.63), encoded by Latilactobacillus_curvatus_ELA214388__testmultiplegenomes.RAST.CDS.677.
- ATP + Lipoate → Diphosphate + Lipoyl-AMP(1-) in the cytosol. ATP lipoate adenylyltransferase (EC 2.7.7.63), encoded by Latilactobacillus_curvatus_ELA214388__testmultiplegenomes.RAST.CDS.677.
Subsystem: Lipoic acid metabolism

- ATP + ACP + Decanoate (n-C10:0) → H+ + Diphosphate + AMP + Decanoyl-ACP (n-C10:0ACP) in the cytosol. acyl acyl carrier protein synthetase n C10 0 (EC 6.2.1.20), encoded by Latilactobacillus_curvatus_ELA214388__testmultiplegenomes.RAST.CDS.961.
Subsystem: 9-decynoate biosynthesis

- UDP-N-acetyl-D-glucosamine + Undecaprenyl phosphate ⇌ UMP + Undecaprenyl diphospho N-acetyl-glucosamine in the cytosol. UDP N acetyl D glucosamine undecaprenyl phosphate N acetyl D glucosamine phosphotransferase (EC 2.7.8.33), encoded by Latilactobacillus_curvatus_ELA214388__testmultiplegenomes.RAST.CDS.1204.
Subsystem: enterobacterial common antigen biosynthesis

- ADP [cytosol] + Phosphate [cytosol] + 4 H+ [extracellular space] ⇌ ATP [cytosol] + H2O [cytosol] + 3 H+ [cytosol]. F1 ATPase (EC 3.6.3.14, 7.1.2.2), encoded by Latilactobacillus_curvatus_ELA214388__testmultiplegenomes.RAST.CDS.468 or (Latilactobacillus_curvatus_ELA214388__testmultiplegenomes.RAST.CDS.473 and Latilactobacillus_curvatus_ELA214388__testmultiplegenomes.RAST.CDS.470 and Latilactobacillus_curvatus_ELA214388__testmultiplegenomes.RAST.CDS.474 and Latilactobacillus_curvatus_ELA214388__testmultiplegenomes.RAST.CDS.471 and Latilactobacillus_curvatus_ELA214388__testmultiplegenomes.RAST.CDS.472) or Latilactobacillus_curvatus_ELA214388__testmultiplegenomes.RAST.CDS.467.
Subsystem: ATP biosynthesis

- 1,4-Dihydroxy-2-naphthoate + All-trans-Octaprenyl diphosphate → Diphosphate + CO2 + 2-Demethylmenaquinol 8 in the cytosol. 1 4 dihydroxy 2 naphthoate octaprenyltransferase (EC 2.5.1.74), encoded by unknown gene.
Subsystem: superpathway of chorismate metabolism

- Glycerol 3-phosphate + Ubiquinone-8 → Dihydroxyacetone phosphate + Ubiquinol-8 in the cytosol. sn glycerol 3 phosphate ubiquinone 8 oxidoreductase (EC 1.1.5.3, 1.1.99.5), encoded by Latilactobacillus_curvatus_ELA214388__testmultiplegenomes.RAST.CDS.1009.
- Glycerol 3-phosphate + 2-Demethylmenaquinone 8 → Dihydroxyacetone phosphate + 2-Demethylmenaquinol 8 in the cytosol. anaerobic glycerol 3 phosphate dehydrogenase (EC 1.1.5.3, 1.1.99.5), encoded by Latilactobacillus_curvatus_ELA214388__testmultiplegenomes.RAST.CDS.1009.
Subsystem: glycerol-3-phosphate to cytochrome bo oxidase electron transfer

- 3 H+ + ADP-L-glycero-D-manno-heptose + KDO(2)-lipid (A) → ADP + Heptosyl-kdo2-lipidA in the cytosol. RXN0 5118c (EC 2.4.-.-), encoded by unknown gene.
- ADP-L-glycero-D-manno-heptose + Heptosyl-kdo2-lipidA → ADP + Heptosyl-heptosyl-kdo2-lipidA in the cytosol. RXN0 5061c (EC 2.-.-.-), encoded by unknown gene.
Subsystem: Lipid A-core biosynthesis (E. coli K-12)

- D-Lactate + Ubiquinone-8 → Pyruvate + Ubiquinol-8 in the cytosol. DLACTDEHYDROGFAD RXNcmetaexpCPD 9956 (EC 1.1.-.-, 1.1.2.4, 1.1.5.-), encoded by Latilactobacillus_curvatus_ELA214388__testmultiplegenomes.RAST.CDS.369.
Subsystem: superpathway of methylglyoxal degradation

- H+ + Nicotinamide adenine dinucleotide - reduced + Ubiquinone-8 → Nicotinamide adenine dinucleotide + Ubiquinol-8 in the cytosol. dihydronicotinamide adenine dinucleotide coenzyme Q reductase (EC 1.6.5.2, 1.6.5.3, 1.6.5.9), encoded by (Latilactobacillus_curvatus_ELA214388__testmultiplegenomes.RAST.CDS.1153 or Latilactobacillus_curvatus_ELA214388__testmultiplegenomes.RAST.CDS.207) or (Latilactobacillus_curvatus_ELA214388__testmultiplegenomes.RAST.CDS.1477 or Latilactobacillus_curvatus_ELA214388__testmultiplegenomes.RAST.CDS.1950).
Subsystem: aerobic respiration I (cytochrome c)

- Nicotinamide adenine dinucleotide + 6-Phospho-D-gluconate → CO2 + Nicotinamide adenine dinucleotide - reduced + D-Ribulose 5-phosphate in the cytosol. RXN 3341c (EC 1.1.1.343, 1.1.1.44), encoded by Latilactobacillus_curvatus_ELA214388__testmultiplegenomes.RAST.CDS.217 or Latilactobacillus_curvatus_ELA214388__testmultiplegenomes.RAST.CDS.1380.
Subsystem: heterolactic fermentation

- H+ + alac_S → CO2 + actn_R in the cytosol. S 2 Hydroxy 2 methyl 3 oxobutanoate carboxy lyase (EC 4.1.1.5), encoded by Latilactobacillus_curvatus_ELA214388__testmultiplegenomes.RAST.CDS.732.
Subsystem: Butanoate metabolism

- 2 H+ + 2-Methyl-4-amino-5-hydroxymethylpyrimidine diphosphate + 2-[(2R,5Z)-2-Carboxy-4-methylthiazol-5(2H)-ylidene]ethyl phosphate → Diphosphate + CO2 + Thiamin monophosphate in the cytosol. thiamin phosphate synthase (EC 2.5.1.3), encoded by Latilactobacillus_curvatus_ELA214388__testmultiplegenomes.RAST.CDS.1705.
Subsystem: thiamine diphosphate biosynthesis I (E. coli)

- Hydrogen peroxide + 6-Amino-2-oxohexanoate → H2O + CO2 + 5-Aminopentanoate in the cytosol. RXN 8243c, encoded by unknown gene.
Subsystem: L-lysine degradation VII

- H2O + 2 Oxidized ferredoxin + Formyl-methanofurans ⇌ H+ + CO2 + 2 Reduced ferredoxin + Methanofurans in the cytosol. R_rxn46184 (EC 1.2.7.12), encoded by Latilactobacillus_curvatus_ELA214388__testmultiplegenomes.RAST.CDS.1189 or Latilactobacillus_curvatus_ELA214388__testmultiplegenomes.RAST.CDS.1188.
Subsystem: methanogenesis from H2 and CO2